One subsystem of blankName (saracardoso/Metabolic_Models), a genome-scale metabolic model of Homo sapiens: 33 reactions and 16 genes.

reaction | equation | compartment | EC | gene rule | PMID
MAR01847 | H2O + sulfoglycolithocholate → glycolithocholate + H+ + sulfate | cytosol | 3.1.6.2 | STS | 1606923, 10049998 Closed in the default model.
MAR01848 | AMP + choloyl-CoA + PPi → ATP + cholate + CoA | endoplasmic reticulum | 6.2.1.7 | SLC27A5 or SLC27A2 | 10749848, 10884298, 438652 Closed in the default model.
MAR01875 | cholate [extracellular] + GSH [cytosol] + HCO3- [cytosol] ⇌ cholate [cytosol] + GSH [extracellular] + HCO3- [extracellular] | several | - | SLC7A9 or SLCO1A2 or SLCO1B3 | 11076394, 11076396, 14579113
MAR01887 | chenodiol [extracellular] + HCO3- [cytosol] + S-glutathionyl-2-4-dinitrobenzene [cytosol] ⇌ chenodiol [cytosol] + HCO3- [extracellular] + S-glutathionyl-2-4-dinitrobenzene [extracellular] | several | - | SLC7A9 or SLCO1A2 or SLCO1B3 | 11076394, 11076396, 14579113
MAR01853 | ATP [cytosol] + chenodiol [cytosol] + H2O [cytosol] → ADP [cytosol] + chenodiol [extracellular] + H+ [cytosol] + Pi [cytosol] | several | - | ABCC2 or ABCC1 | 14716480, 15209530, 15297262 Closed in the default model.
MAR01864 | chenodiol [extracellular] + 2 Na+ [extracellular] → chenodiol [cytosol] + 2 Na+ [cytosol] | several | - | SLC10A1 or SLC10A2 | 11076396, 11819755, 17404808, 6384004 Closed in the default model.
MAR01886 | chenodiol [extracellular] + glutathionyl-leukotriene C4 [cytosol] + HCO3- [cytosol] → chenodiol [cytosol] + glutathionyl-leukotriene C4 [extracellular] + HCO3- [extracellular] | several | - | SLC7A9 or SLCO1A2 or SLCO1B3 | 11076394, 11076396, 14579113 Closed in the default model.
MAR01888 | chenodiol [extracellular] + HCO3- [cytosol] + S-glutathionyl-ethacrynic acid [cytosol] → chenodiol [cytosol] + HCO3- [extracellular] + S-glutathionyl-ethacrynic acid [extracellular] | several | - | SLC7A9 or SLCO1A2 or SLCO1B3 | 11076394, 11076396, 14579113 Closed in the default model.
MAR01880 | cholate [extracellular] + glutathionyl-leukotriene C4 [cytosol] + HCO3- [cytosol] → cholate [cytosol] + glutathionyl-leukotriene C4 [extracellular] + HCO3- [extracellular] | several | - | SLC7A9 or SLCO1A2 or SLCO1B3 | 11076394, 11076396, 14579113 Closed in the default model.
MAR01881 | cholate [extracellular] + HCO3- [cytosol] + S-glutathionyl-2-4-dinitrobenzene [cytosol] → cholate [cytosol] + HCO3- [extracellular] + S-glutathionyl-2-4-dinitrobenzene [extracellular] | several | - | SLC7A9 or SLCO1A2 or SLCO1B3 | 11076394, 11076396, 14579113 Closed in the default model.
MAR01882 | cholate [extracellular] + HCO3- [cytosol] + S-glutathionyl-ethacrynic acid [cytosol] → cholate [cytosol] + HCO3- [extracellular] + S-glutathionyl-ethacrynic acid [extracellular] | several | - | SLC7A9 or SLCO1A2 or SLCO1B3 | 11076394, 11076396, 14579113 Closed in the default model.
MAR01896 | ATP [cytosol] + bilirubin-bisglucuronoside [cytosol] + H2O [cytosol] → ADP [cytosol] + bilirubin-bisglucuronoside [extracellular] + H+ [cytosol] + Pi [cytosol] | several | - | ABCC2 or ABCC1 or ABCC3 | 16983557, 16847695 Closed in the default model.
MAR01862 | glycocholate [extracellular] + Na+ [extracellular] → glycocholate [cytosol] + Na+ [cytosol] | several | - | SLC10A1 or SLC10A2 | 15297262 Closed in the default model.
MAR01868 | ATP [cytosol] + glycocholate [cytosol] + H2O [cytosol] → ADP [cytosol] + glycocholate [extracellular] + H+ [cytosol] + Pi [cytosol] | several | - | ABCB11 or ABCC3 or ABCC4 or SLC51A or SLC51B or ABCC11 | 12663868, 17404808, 11076396 Closed in the default model.
MAR01863 | glycocholate [extracellular] + 2 Na+ [extracellular] → glycocholate [cytosol] + 2 Na+ [cytosol] | several | - | SLC10A1 or SLC10A2 | 11076396, 11819755, 17404808, 6384004 Closed in the default model.
MAR01876 | glycocholate [extracellular] + GSH [cytosol] + HCO3- [cytosol] → glycocholate [cytosol] + GSH [extracellular] + HCO3- [extracellular] | several | - | SLC7A9 or SLCO1A2 or SLCO1B3 | 11076394, 11076396, 14579113 Closed in the default model.
MAR01883 | glutathionyl-leukotriene C4 [cytosol] + glycocholate [extracellular] + HCO3- [cytosol] → glutathionyl-leukotriene C4 [extracellular] + glycocholate [cytosol] + HCO3- [extracellular] | several | - | SLC7A9 or SLCO1A2 or SLCO1B3 | 11076394, 11076396, 14579113 Closed in the default model.
MAR01884 | glycocholate [extracellular] + HCO3- [cytosol] + S-glutathionyl-2-4-dinitrobenzene [cytosol] → glycocholate [cytosol] + HCO3- [extracellular] + S-glutathionyl-2-4-dinitrobenzene [extracellular] | several | - | SLC7A9 or SLCO1A2 or SLCO1B3 | 11076394, 11076396, 14579113 Closed in the default model.
MAR01885 | glycocholate [extracellular] + HCO3- [cytosol] + S-glutathionyl-ethacrynic acid [cytosol] → glycocholate [cytosol] + HCO3- [extracellular] + S-glutathionyl-ethacrynic acid [extracellular] | several | - | SLC7A9 or SLCO1A2 or SLCO1B3 | 11076394, 11076396, 14579113 Closed in the default model.
MAR01865 | 2 Na+ [extracellular] + taurocholate [extracellular] → 2 Na+ [cytosol] + taurocholate [cytosol] | several | - | SLC10A1 or SLC10A2 | 11076396, 11819755, 17404808, 6384004 Closed in the default model.
MAR01870 | ATP [cytosol] + H2O [cytosol] + taurocholate [cytosol] → ADP [cytosol] + H+ [cytosol] + Pi [cytosol] + taurocholate [extracellular] | several | - | ABCB11 or ABCC3 or ABCC4 or SLC51A or SLC51B or ABCC11 | 12663868, 17404808, 11076396 Closed in the default model.
MAR01877 | GSH [cytosol] + HCO3- [cytosol] + taurocholate [extracellular] → GSH [extracellular] + HCO3- [extracellular] + taurocholate [cytosol] | several | - | SLC7A9 or SLCO1A2 or SLCO1B3 | 11076394, 11076396, 14579113 Closed in the default model.
MAR01889 | glutathionyl-leukotriene C4 [cytosol] + HCO3- [cytosol] + taurocholate [extracellular] → glutathionyl-leukotriene C4 [extracellular] + HCO3- [extracellular] + taurocholate [cytosol] | several | - | SLC7A9 or SLCO1A2 or SLCO1B3 | 11076394, 11076396, 14579113 Closed in the default model.
MAR01890 | HCO3- [cytosol] + S-glutathionyl-2-4-dinitrobenzene [cytosol] + taurocholate [extracellular] → HCO3- [extracellular] + S-glutathionyl-2-4-dinitrobenzene [extracellular] + taurocholate [cytosol] | several | - | SLC7A9 or SLCO1A2 or SLCO1B3 | 11076394, 11076396, 14579113 Closed in the default model.
MAR01891 | HCO3- [cytosol] + S-glutathionyl-ethacrynic acid [cytosol] + taurocholate [extracellular] → HCO3- [extracellular] + S-glutathionyl-ethacrynic acid [extracellular] + taurocholate [cytosol] | several | - | SLC7A9 or SLCO1A2 or SLCO1B3 | 11076394, 11076396, 14579113 Closed in the default model.
MAR01866 | 2 Na+ [extracellular] + taurochenodeoxycholate [extracellular] → 2 Na+ [cytosol] + taurochenodeoxycholate [cytosol] | several | - | SLC10A1 or SLC10A2 | 11076396, 11819755, 17404808, 6384004 Closed in the default model.
MAR01872 | ATP [cytosol] + H2O [cytosol] + taurochenodeoxycholate [cytosol] → ADP [cytosol] + H+ [cytosol] + Pi [cytosol] + taurochenodeoxycholate [extracellular] | several | - | ABCB11 or ABCC1 or ABCC3 or ABCC4 or SLC51A or SLC51B | 12663868, 17404808, 11076396 Closed in the default model.
MAR01879 | GSH [cytosol] + HCO3- [cytosol] + taurochenodeoxycholate [extracellular] → GSH [extracellular] + HCO3- [extracellular] + taurochenodeoxycholate [cytosol] | several | - | SLC7A9 or SLCO1A2 or SLCO1B3 | 11076394, 11076396, 14579113 Closed in the default model.
MAR01892 | glutathionyl-leukotriene C4 [cytosol] + HCO3- [cytosol] + taurochenodeoxycholate [extracellular] → glutathionyl-leukotriene C4 [extracellular] + HCO3- [extracellular] + taurochenodeoxycholate [cytosol] | several | - | SLC7A9 or SLCO1A2 or SLCO1B3 | 11076394, 11076396, 14579113 Closed in the default model.
MAR01893 | HCO3- [cytosol] + S-glutathionyl-2-4-dinitrobenzene [cytosol] + taurochenodeoxycholate [extracellular] → HCO3- [extracellular] + S-glutathionyl-2-4-dinitrobenzene [extracellular] + taurochenodeoxycholate [cytosol] | several | - | SLC7A9 or SLCO1A2 or SLCO1B3 | 11076394, 11076396, 14579113 Closed in the default model.
MAR01894 | HCO3- [cytosol] + S-glutathionyl-ethacrynic acid [cytosol] + taurochenodeoxycholate [extracellular] → HCO3- [extracellular] + S-glutathionyl-ethacrynic acid [extracellular] + taurochenodeoxycholate [cytosol] | several | - | SLC7A9 or SLCO1A2 or SLCO1B3 | 11076394, 11076396, 14579113 Closed in the default model.
MAR01867 | glycochenodeoxycholate [extracellular] + 2 Na+ [extracellular] → glycochenodeoxycholate [cytosol] + 2 Na+ [cytosol] | several | - | SLC10A1 or SLC10A2 | 11076396, 11819755, 17404808, 6384004 Closed in the default model.
MAR01874 | ATP [cytosol] + glycochenodeoxycholate [cytosol] + H2O [cytosol] → ADP [cytosol] + glycochenodeoxycholate [extracellular] + H+ [cytosol] + Pi [cytosol] | several | - | ABCB11 or ABCC3 or ABCC4 or SLC51A or SLC51B | 12663868, 17404808, 11076396 Closed in the default model.

Genes: STS, SLC27A5, SLC27A2, ABCC2, ABCC1, SLC10A1, SLC10A2, ABCB11, ABCC3, ABCC4, SLC51A, SLC51B, ABCC11, SLC7A9, SLCO1A2, SLCO1B3

Subsystem: Bile acid recycling